One subsystem of Generated by homology with MetaCyc database (JunGeng/Microbiota-D3), a genome-scale metabolic model of Pyramidobacter piscolens W5455: 3 reactions and 5 genes.

reaction | equation | compartment | EC | gene rule | PMID
alanine aminotransferase;alanine:2-oxoglutarate aminotransferase;alanine transaminase;glutamatemdashpyruvate aminotransferase;L-alanine:2-oxoglutarate aminotransferase | 2-oxoglutarate + L-alanine <=> L-glutamate + pyruvate | system | 2.6.1.2 | WP_009165946.1 | -
aspartate aminotransferase;aspartate transaminase | 2-oxoglutarate + L-aspartate <=> L-glutamate + oxaloacetate | system | 2.6.1.1 | WP_009164540.1 or WP_009166060.1 or WP_156797386.1 | -
malate dehydrogenase (oxaloacetate-decarboxylating) (NADP+) | (S)-malate + NADP+ => CO2 + NADPH + pyruvate | system | 1.1.1.40 | MWL86_RS06300 [WP_009165858.1] | -

Subsystem: C4 photosynthetic carbon assimilation cycle, PEPCK type